Path2Models BMID000000142127: Synthesis and degradation of ketone bodies
Organism: Tetrapisispora blattae (strain ATCC 34711 / CBS 6284 / DSM 70876 / NBRC 10599 / NRRL Y-10934 / UCD 77-7)
2 reactions and 2 genes.
The model assigns no subsystems; reactions are grouped by the KEGG pathway of their KEGG reaction, so a group may be only a fragment of its pathway. Arrows are two-way because the pipeline did not curate directions.

- H(+) + CoA + (3S)-3-hydroxy-3-methylglutaryl-CoA(5-) ⇌ acetoacetyl-CoA(4-) + H2O + acetyl-CoA(4-) in the intracellular. acetyl-CoA:acetoacetyl-CoA C-acetyltransferase (thioester-hydrolysing, carboxymethyl-forming) (EC 2.3.3.10, 4.1.3.5), encoded by ERG13. KEGG R01978.
- CoA + acetoacetyl-CoA(4-) ⇌ 2 acetyl-CoA(4-) in the intracellular. Acetyl-CoA:acetyl-CoA C-acetyltransferase (EC 2.3.1.16, 2.3.1.9), encoded by ERG10. KEGG R00238.

Genes: ERG10, ERG13